# Cardiolipin Biosynthesis CL(i-15:0/i-17:0/i-17:0/i-19:0) (PW478079)

Organism: Homo sapiens
Category: Metabolic

## Summary
Cardiolipin (CL) is an important component of the inner mitochondrial membrane where it constitutes about 20% of the total lipid composition. It is essential for the optimal function of numerous enzymes that are involved in mitochondrial energy metabolism (Wikipedia). Cardiolipin biosynthesis occurs mainly in the mitochondria, but there also exists an alternative synthesis route for CDP-diacylglycerol that takes place in the endoplasmic reticulum. This second route may supplement this pathway. All membrane-localized enzymes are coloured dark green in the image. First, dihydroxyacetone phosphate (or glycerone phosphate) from glycolysis is used by the cytosolic enzyme glycerol-3-phosphate dehydrogenase [NAD(+)] to synthesize sn-glycerol 3-phosphate. Second, the mitochondrial outer membrane enzyme glycerol-3-phosphate acyltransferase esterifies an acyl-group to the sn-1 position of sn-glycerol 3-phosphate to form 1-acyl-sn-glycerol 3-phosphate (lysophosphatidic acid or LPA). Third, the enzyme 1-acyl-sn-glycerol-3-phosphate acyltransferase converts LPA into phosphatidic acid (PA or 1,2-diacyl-sn-glycerol 3-phosphate) by esterifying an acyl-group to the sn-2 position of the glycerol backbone. PA is then transferred to the inner mitochondrial membrane to continue cardiolipin synthesis. Fourth, magnesium-dependent phosphatidate cytidylyltransferase catalyzes the conversion of PA into CDP-diacylglycerol. Fifth, CDP-diacylglycerol--glycerol-3-phosphate 3-phosphatidyltransferase synthesizes phosphatidylglycerophosphate (PGP). Sixth, phosphatidylglycerophosphatase and protein-tyrosine phosphatase dephosphorylates PGP to form phosphatidylglycerol (PG). Last, cardiolipin synthase catalyzes the synthesis of cardiolipin by transferring a phosphatidyl group from a second CDP-diacylglycerol to PG. It requires a divalent metal cation cofactor.

## Reactions among these elements
1. Dihydroxyacetone phosphate + NADH => Glycerol 3-phosphate + NAD; catalyst: Glycerol-3-phosphate dehydrogenase [NAD(+)], cytoplasmic (GPD1)
2. Isopentadecanoyl-CoA + Glycerol 3-phosphate => Coenzyme A + LysoPA(i-15:0/0:0); catalyst: Glycerol-3-phosphate acyltransferase

## Proteins
Glycerol-3-phosphate dehydrogenase [NAD(+)], cytoplasmic (GPD1, P21695); 1-Acyl-sn-glycerol-3-phosphate acyltransferase epsilon (AGPAT5, Q9NUQ2); Phosphatidate cytidylyltransferase 2 (CDS2, O95674); CDP-diacylglycerol--glycerol-3-phosphate 3-phosphatidyltransferase, mitochondrial (PGS1, Q32NB8); Phosphatidylglycerophosphatase and protein-tyrosine phosphatase 1 (PTPMT1, Q8WUK0); Cardiolipin synthase (CRLS1, Q9UJA2); Glycerol-3-phosphate acyltransferase

## Genes in the diagram
GPAM

## Metabolites
CDP-DG(i-15:0/i-17:0); CDP-DG(i-17:0/i-19:0); Coenzyme A; Cytidine monophosphate; Cytidine triphosphate; Dihydroxyacetone phosphate; Glycerol 3-phosphate; Hydrogen Ion; Isoheptadecanoyl-CoA; Isopentadecanoyl-CoA; LysoPA(i-15:0/0:0); NAD; NADH; PA(i-15:0/i-17:0); PG(16:0/16:0); Phosphate; Pyrophosphate; Water

## References
PMID 16678169, PMID 21173190, PMID 22409430, PMID 16460752